One subsystem of Gut microbiome atlas model msp_0344, a genome-scale metabolic model of [Anaerotruncus] sp. CAG:390 (metagenomic species pangenome msp_0344): 3 reactions.
The model file names no subsystems; reactions are grouped by the subsystem or pathway that their identifiers have in BiGG, VMH, KEGG or MetaCyc, so a group may be only a fragment of its pathway.

- S-Adenosyl-L-methionine + Zymosterol → S-Adenosyl-homocysteine + H+ + Fecosterol in the cytosol. S-Adenosyl-L-methionine:zymosterol C-methyltransferase (EC 2.1.1.41), no gene assigned.
- S-Adenosyl-L-methionine + 24-Methylene lophenol → S-Adenosyl-homocysteine + H+ + 24-Ethylidene lophenol in the cytosol. S-adenosyl-L-methionine:24-methylenelophenol C-methyltransferase (EC 2.1.1.143), no gene assigned.
- S-Adenosyl-L-methionine + Cycloartenol → S-Adenosyl-homocysteine + H+ + 24-Methylenecycloartanol in the cytosol. rxn07312 (EC 2.1.1.41), no gene assigned.

Subsystem: Steroid biosynthesis